ATP-driven transport in an organism or community that the file does not name
Subsystem of NP_bin_6_pep (JianfengLiu1/Biohydrogen_GEMs_iMeta), a genome-scale metabolic model of an organism or community that the file does not name. It holds 10 reactions and 7 genes.
The model file names no subsystems; reactions are grouped by the subsystem or pathway that their identifiers have in BiGG, VMH, KEGG or MetaCyc, so a group may be only a fragment of its pathway.

1. L-arginine transport via ABC system, EC 3.6.3.21
   L-Arginine [extracellular space] + ATP [cytosol] + H2O [cytosol] → ADP [cytosol] + L-Arginine [cytosol] + H+ [cytosol] + Phosphate [cytosol]
   Genes: NP_bin_6_GM000480

2. L-asparagine transport via ABC system
   L-Asparagine [extracellular space] + ATP [cytosol] + H2O [cytosol] → ADP [cytosol] + L-Asparagine [cytosol] + H+ [cytosol] + Phosphate [cytosol]
   Genes: NP_bin_6_GM000480

3. Glycine transport via ABC system
   ATP [cytosol] + Glycine [extracellular space] + H2O [cytosol] → ADP [cytosol] + Glycine [cytosol] + H+ [cytosol] + Phosphate [cytosol]
   Genes: NP_bin_6_GM000480

4. L-lysine transport via ABC system, EC 3.6.3.21
   ATP [cytosol] + H2O [cytosol] + L-Lysine [extracellular space] → ADP [cytosol] + H+ [cytosol] + L-Lysine [cytosol] + Phosphate [cytosol]
   Genes: NP_bin_6_GM000480

5. NAabc
   ATP [cytosol] + H2O [cytosol] + Sodium [extracellular space] → ADP [cytosol] + H+ [cytosol] + Sodium [cytosol] + Phosphate [cytosol]
   Genes: NP_bin_6_GM000219

6. PHEabc
   ATP [cytosol] + H2O [cytosol] + L-Phenylalanine [extracellular space] → ADP [cytosol] + H+ [cytosol] + L-Phenylalanine [cytosol] + Phosphate [cytosol]
   Genes: NP_bin_6_GM000480

7. L-serine transport via ABC system
   ATP [cytosol] + H2O [cytosol] + L-Serine [extracellular space] → ADP [cytosol] + H+ [cytosol] + Phosphate [cytosol] + L-Serine [cytosol]
   Genes: NP_bin_6_GM000480

8. L-threonine transport via ABC system
   ATP [cytosol] + H2O [cytosol] + L-Threonine [extracellular space] → ADP [cytosol] + H+ [cytosol] + Phosphate [cytosol] + L-Threonine [cytosol]
   Genes: NP_bin_6_GM000480 or (NP_bin_6_GM000157 and NP_bin_6_GM000158 and NP_bin_6_GM000159 and NP_bin_6_GM000160 and NP_bin_6_GM000161)

9. TRPabc
   ATP [cytosol] + H2O [cytosol] + L-Tryptophan [extracellular space] → ADP [cytosol] + H+ [cytosol] + Phosphate [cytosol] + L-Tryptophan [cytosol]
   Genes: NP_bin_6_GM000480

10. TYRabc
   ATP [cytosol] + H2O [cytosol] + L-Tyrosine [extracellular space] → ADP [cytosol] + H+ [cytosol] + Phosphate [cytosol] + L-Tyrosine [cytosol]
   Genes: NP_bin_6_GM000480

Genes: NP_bin_6_GM000480, NP_bin_6_GM000219, NP_bin_6_GM000157, NP_bin_6_GM000158, NP_bin_6_GM000159, NP_bin_6_GM000160, NP_bin_6_GM000161